One subsystem of AGORA2 Ruminococcus torques ATCC 27756, a genome-scale metabolic model of Ruminococcus torques ATCC 27756, version 2.01: 6 reactions and 2 genes.

1. NAD(H)-dependent delta4-cholenoyl-CoA oxidoreductase, cholate 7-alpha/beta dehydroxylation pathway
   3-dehydro-Choloyl-CoA + NAD+ <-> 3-dehydro-delta-4,6-Lithocholate + H+ + NADH  (cytosol)
   Genes: 411460.6.2003_12.peg or 411460.6.2004_11.peg

2. NADP(H)-dependent delta4-cholenoyl-CoA oxidoreductase, cholate 7-alpha/beta dehydroxylation pathway
   3-dehydro-Choloyl-CoA + NADP+ <-> 3-dehydro-delta-4,6-Lithocholate + H+ + NADPH  (cytosol)
   Genes: 411460.6.2003_12.peg or 411460.6.2004_11.peg

3. NAD(H)-dependent delta4-cholenoyl-CoA oxidoreductase, chenodeoxycholate 7-alpha/beta dehydroxylation pathway
   3-dehydro-Chenodeoxycholoyl-CoA + NAD+ <-> 3-dehydro-delta-4-Chenodeoxycholoyl-CoA + H+ + NADH  (cytosol)
   Genes: 411460.6.2003_12.peg or 411460.6.2004_11.peg

4. NADP(H)-dependent delta4-cholenoyl-CoA oxidoreductase, chenodeoxycholate 7-alpha/beta dehydroxylation pathway
   3-dehydro-Chenodeoxycholoyl-CoA + NADP+ <-> 3-dehydro-delta-4-Chenodeoxycholoyl-CoA + H+ + NADPH  (cytosol)
   Genes: 411460.6.2003_12.peg or 411460.6.2004_11.peg

5. NAD(H)-dependent delta4-cholenoyl-CoA oxidoreductase, ursodeoxycholate 7-alpha/beta dehydroxylation pathway
   3-dehydro-Ursodeoxycholoyl-CoA + NAD+ <-> 3-dehydro-delta-4-Ursodeoxycholoyl-CoA + H+ + NADH  (cytosol)
   Genes: 411460.6.2003_12.peg or 411460.6.2004_11.peg

6. NADP(H)-dependent delta4-cholenoyl-CoA oxidoreductase, ursodeoxycholate 7-alpha/beta dehydroxylation pathway
   3-dehydro-Ursodeoxycholoyl-CoA + NADP+ <-> 3-dehydro-delta-4-Ursodeoxycholoyl-CoA + H+ + NADPH  (cytosol)
   Genes: 411460.6.2003_12.peg or 411460.6.2004_11.peg

Genes: 411460.6.2003_12.peg, 411460.6.2004_11.peg

Subsystem: Bile acid metabolism